One subsystem of Path2Models BMID000000142233, a genome-scale metabolic model of Escherichia coli O150:H5 (strain SE15): 6 reactions.
The model assigns no subsystems; reactions are grouped by the KEGG pathway of their KEGG reaction, so a group may be only a fragment of its pathway. Arrows are two-way because the pipeline did not curate directions.

1. 4,5:9,10-diseco-3-hydroxy-5,9,17-trioxoandrosta-1(10),2-diene-4-oate hydrolase ( (2Z,4Z)-2-hydroxyhexa-2,4-dienoate-forming), EC 3.7.1.17
   H2O + 3-Hydroxy-5,9,17-trioxo-4,5:9,10-disecoandrosta-1(10),2-dien-4-oate <=> H(+) + 2-Hydroxy-cis-hex-2,4-dienoate + 9,17-dioxo-1,2,3,4,10,19-hexanorandrostan-5-oate  (intracellular)

2. 3,4-Dihydroxy-9,10-secoandrosta-1,3,5(10)-triene-9,17-dione:oxygen 4,5-oxidoreductase (decyclizing), EC 1.13.11.25
   H(+) + 3-Hydroxy-5,9,17-trioxo-4,5:9,10-disecoandrosta-1(10),2-dien-4-oate <=> 3,4-dihydroxy-9,10-secoandrosta-1,3,5(10)-triene-9,17-dione + dioxygen  (intracellular)

3. 3-hydroxy-9,10-secoandrosta-1,3,5(10)-triene-9,17-dione,FMNH2:oxygen oxidoreductase, EC 1.14.14.12
   H(+) + H2O + 3,4-dihydroxy-9,10-secoandrosta-1,3,5(10)-triene-9,17-dione + flavin mononucleotide <=> FMNH2 + dioxygen + 3-hydroxy-9,10-secoandrosta-1,3,5(10)-triene-9,17-dione  (intracellular)

4. R09885
   3-hydroxy-9,10-secoandrosta-1,3,5(10)-triene-9,17-dione <=> 9alpha-hydroxyandrosta-1,4-diene-3,17-dione  (intracellular)

5. androsta-1,4-diene-3,17-dione,NADH:oxygen oxidoreductase (9alpha-hydroxylating), EC 1.14.13.142
   H2O + 9alpha-hydroxyandrosta-1,4-diene-3,17-dione + NAD(+) <=> H(+) + NADH(2-) + androsta-1,4-diene-3,17-dione + dioxygen  (intracellular)

6. androstenedione:acceptor Delta1-oxidoreductase, EC 1.3.99.4
   androstenedione + an oxidized electron acceptor <=> AH2 + androsta-1,4-diene-3,17-dione  (intracellular)

Subsystem: Steroid degradation